reduced_model_S39 (LewisLabUCSD/iCHO3K): TRANSPORT, EXTRACELLULAR (part 1 of 6)
Organism: an organism or community that the file does not name
864 reactions and 198 genes.

reaction | equation | compartment | EC | gene rule | PMID
11DOCRTSLte: Transport of 11-Deoxycortisol, Extracellular | atp c10h12n5o13p3 [cytosol] + h2o [cytosol] + 11-deoxycortisol [cytosol] → H+ [cytosol] + phosphate [cytosol] + adp c10h12n5o10p2 [cytosol] + 11-deoxycortisol [extracellular space] | several | - | Abcb1 | -
11DOCRTSTRNte: Transport of 11-Deoxycorticosterone, Extracellular | atp c10h12n5o13p3 [cytosol] + h2o [cytosol] + 11-deoxycorticosterone [cytosol] → H+ [cytosol] + phosphate [cytosol] + adp c10h12n5o10p2 [cytosol] + 11-deoxycorticosterone [extracellular space] | several | - | Abcb1 | -
12HPETATP: Transport of 12-Hydroperoxyeicosa-5, 8, 10, 14-Tetraenoate, by FATP | atp c10h12n5o13p3 [cytosol] + h2o [cytosol] + 12(S)-HPETE [cytosol] → H+ [cytosol] + phosphate [cytosol] + adp c10h12n5o10p2 [cytosol] + 12(S)-HPETE [extracellular space] | several | - | Slc27a1 or Slc27a4 | -
17AHPRGNLONEte: Transport of 17Alpha-Hydroxypregnenolone, Extracellular | atp c10h12n5o13p3 [cytosol] + h2o [cytosol] + 17alpha-hydroxypregnenolone [cytosol] → H+ [cytosol] + phosphate [cytosol] + adp c10h12n5o10p2 [cytosol] + 17alpha-hydroxypregnenolone [extracellular space] | several | - | Abcb1 | -
17AHPRGSTRNte: Transport of 17Alpha-Hydroxyprogesterone, Extracellular | atp c10h12n5o13p3 [cytosol] + h2o [cytosol] + 17alpha-hydroxyprogesterone [cytosol] → H+ [cytosol] + phosphate [cytosol] + adp c10h12n5o10p2 [cytosol] + 17alpha-hydroxyprogesterone [extracellular space] | several | - | Abcb1 | -
1A2425THVITD2t: 1-alpha,24R,25-Trihydroxyvitamin D2 transport from cytosol | 1-alpha,24r,25-trihydroxyvitamin d2 [cytosol] → 1-alpha,24r,25-trihydroxyvitamin d2 [extracellular space] | several | - | - | -
1A25DHVITD3te: Transport As Vitamin D | 1-alpha,25-dihydroxyvitamin d3 [extracellular space] → 1-alpha,25-dihydroxyvitamin d3 [cytosol] | several | - | Scarb1 or Cd36 or Npc1l1 | -
1MNCAMti: N1-Methylnicotinamide transport | atp c10h12n5o13p3 [cytosol] + h2o [cytosol] + 1 methylnicotinamide c7h9n2o [cytosol] → H+ [cytosol] + phosphate [cytosol] + adp c10h12n5o10p2 [cytosol] + 1 methylnicotinamide c7h9n2o [extracellular space] | several | - | Abcb1 | -
25HVITD2t: 25-hydroxyvitamin D2 transport from cytoplasm | 25-hydroxyvitamin d2 [cytosol] ⇌ 25-hydroxyvitamin d2 [extracellular space] | several | - | Abca1 | -
2HYOXPLCte: 2-Hydroxyphenylacetate Proton Symport, Cytosol | H+ [cytosol] + 2-hydroxyphenylacetate [cytosol] ⇌ H+ [extracellular space] + 2-hydroxyphenylacetate [extracellular space] | several | - | Slc16a7 or Slc16a1 or Slc16a3 or Slc16a8 or Slc16a14 | -
34DHOXPEGt: 3,4-Dihydroxyphenylethyleneglycol transport (diffusion) | 3,4-dihydroxyphenylethyleneglycol [cytosol] ⇌ 3,4-dihydroxyphenylethyleneglycol [extracellular space] | several | - | - | -
3MLDAt: 3MLDA extracellular transport via diffusion | 3-methylimidazoleacetic acid [cytosol] ⇌ 3-methylimidazoleacetic acid [extracellular space] | several | - | - | -
4HPROLTASCT1: exit of hydroxy-proline across the basolateral surface of enterocytes | trans 4 hydroxy l proline c5h9no3 [cytosol] + sodium [extracellular space] ⇌ sodium [cytosol] + trans 4 hydroxy l proline c5h9no3 [extracellular space] | several | - | Slc1a4 | -
4MPTNLte: 4-methylpentanal transport | 4-methylpentanal [cytosol] ⇌ 4-methylpentanal [extracellular space] | several | - | - | -
4MTOLBUTAMIDEte: xenobiotic transport | 4mtolbutamide c [extracellular space] ⇌ 4mtolbutamide c [cytosol] | several | - | - | -
5EIPENCte: Transport of 5, 8, 11, 14, 17-Eicosapentenoic Acid, Extracellular Space | atp c10h12n5o13p3 [cytosol] + h2o [cytosol] + 5,8,11,14,17-eicosapentenoic acid [cytosol] → H+ [cytosol] + phosphate [cytosol] + adp c10h12n5o10p2 [cytosol] + 5,8,11,14,17-eicosapentenoic acid [extracellular space] | several | - | Abca1 | -
5FTHFt2: 5-formyltetrahydrofolate transport via anion exchange | 5-formyltetrahydrofolate [extracellular space] + hydroxide ion ho [cytosol] ⇌ 5-formyltetrahydrofolate [cytosol] + hydroxide ion ho [extracellular space] | several | - | Slc19a1 | -
5MTHFt2: 5-methyltetrahydrofolate transport via anion exchange | hydroxide ion ho [cytosol] + 5-methyltetrahydrofolate [extracellular space] ⇌ 5-methyltetrahydrofolate [cytosol] + hydroxide ion ho [extracellular space] | several | - | Slc19a1 | -
FOLt2: folate transport via anion exchange | hydroxide ion ho [cytosol] + folate [extracellular space] ⇌ hydroxide ion ho [extracellular space] + folate [cytosol] | several | - | Slc19a1 | -
FOLABCCte: Folate Transport by ABCa11 | atp c10h12n5o13p3 [cytosol] + h2o [cytosol] + folate [cytosol] → H+ [cytosol] + phosphate [cytosol] + adp c10h12n5o10p2 [cytosol] + folate [extracellular space] | several | - | Abcc1 or Abcc2 or Abcb4 or Abcc4 or Abcc5 or Abcg2 | -
r0963: Folate facilitated diffusion | folate [extracellular space] → folate [cytosol] | several | - | Folr1 | -
7KILTCHOLATP: Transport of 7-Ketolithocholate, Active Transport | atp c10h12n5o13p3 [cytosol] + h2o [cytosol] + 7-ketolithocholate [cytosol] → H+ [cytosol] + phosphate [cytosol] + adp c10h12n5o10p2 [cytosol] + 7-ketolithocholate [extracellular space] | several | - | Abcb11 or Abcc3 or Abcc2 | -
ABUTt2r: 4-aminobutyrate reversible transport in via proton symport | H+ [extracellular space] + 4-aminobutanoate [extracellular space] ⇌ H+ [cytosol] + 4-aminobutanoate [cytosol] | several | - | LOC100765800 or LOC100766093 | -
ACCOAgt: acetyl-coa transport | acetyl-coa [cytosol] ⇌ acetyl-coa [Golgi apparatus] | several | - | Slc33a1 | -
ACETONEt2: acetone transport via proton symport | H+ [extracellular space] + Acetone [extracellular space] ⇌ H+ [cytosol] + Acetone [cytosol] | several | - | Slc16a1 or Slc16a3 or Slc16a7 | -
ACNACNGAL14ACGLCGALGLUSIDEte: blood group intracellular transport | 3',8'-ld1 [extracellular space] ⇌ 3',8'-ld1 [cytosol] | several | - | - | -
ADEt: adenine reversible transport, cytosol | adenine [extracellular space] ⇌ adenine [cytosol] | several | - | Slc29a2 or LOC100754792 | -
ADNt: adenosine facilated transport in cytosol | adenosine [extracellular space] ⇌ adenosine [cytosol] | several | - | Slc29a2 or LOC100754792 | -
AK2LGCHOLABCt: 1-Alkyl 2-Acylglycerol 3-Phosphocholine Transport | atp c10h12n5o13p3 [cytosol] + h2o [cytosol] + 1-alkyl 2-lysoglycerol 3-phosphocholine [cytosol] → H+ [cytosol] + phosphate [cytosol] + adp c10h12n5o10p2 [cytosol] + 1-alkyl 2-lysoglycerol 3-phosphocholine [extracellular space] | several | - | Abcb4 or Abca1 or Atp8b1 or Atp8b2 or Atp10a | -
ALDSTRNte: aldosterone transport | aldstrn c [cytosol] ⇌ aldstrn c [extracellular space] | several | - | Abcb1 | -
ANDRSTANDRte: Transport of 5Alpha-Androstane-3, 17-Dione, Extracellular | atp c10h12n5o13p3 [cytosol] + h2o [cytosol] + 5alpha-androstane-3,17-dione [cytosol] → H+ [cytosol] + phosphate [cytosol] + adp c10h12n5o10p2 [cytosol] + 5alpha-androstane-3,17-dione [extracellular space] | several | - | Abcb1 | -
ANDRSTNDNte: Transport of Androst-4-Ene-3, 17-Dione, Extracellular | atp c10h12n5o13p3 [cytosol] + h2o [cytosol] + androst-4-ene-3,17-dione [cytosol] → H+ [cytosol] + phosphate [cytosol] + adp c10h12n5o10p2 [cytosol] + androst-4-ene-3,17-dione [extracellular space] | several | - | Abcb1 | -
ANDRSTRNGLCte: glucuronidated compound transport | atp c10h12n5o13p3 [cytosol] + h2o [cytosol] + androsterone glucuronide [cytosol] → H+ [cytosol] + phosphate [cytosol] + adp c10h12n5o10p2 [cytosol] + androsterone glucuronide [extracellular space] | several | - | Abcc1 or Abcc2 or Abcc3 | -
AQCOBALt: Aquacob(III)alamin uptake | aquacob(iii)alamin [extracellular space] → aquacob(iii)alamin [cytosol] | several | - | Mtrr | -
ARAB_Lt: L-arabinoase extracellular transport | l-arabinose [extracellular space] ⇌ l-arabinose [cytosol] | several | - | Slc2a1 | -
ASCBt4: L-ascorbate transport via proton symport | l-ascorbate [extracellular space] + sodium [extracellular space] ⇌ l-ascorbate [cytosol] + sodium [cytosol] | several | - | Slc23a2 or Slc23a1 | -
ASCBt5: L-ascorbate transport via proton symport (1:2 ascb/na ratio) | l-ascorbate [extracellular space] + 2 sodium [extracellular space] ⇌ l-ascorbate [cytosol] + 2 sodium [cytosol] | several | - | Slc23a1 or Slc23a2 or LOC100762656 | -
AVITE1t: alpha-Tocopherol (Vit. E) transport | alpha-tocopherol [extracellular space] → alpha-tocopherol [cytosol] | several | - | Ttpal or (Scarb1 and Npc1l1) | -
BALAVECSEC: B-alanine secretion via secretory vesicle (ATP driven) | atp c10h12n5o13p3 [cytosol] + h2o [cytosol] + 3 beta-alanine [cytosol] → H+ [cytosol] + phosphate [cytosol] + adp c10h12n5o10p2 [cytosol] + 3 beta-alanine [extracellular space] | several | - | Slc32a1 | -
BiGGEx09 | hyaluronan [extracellular space] → hyaluronan [cytosol] | several | - | - | -
BILDGLCURte: bilirubin beta-diglucuronide transport MDR | atp c10h12n5o13p3 [cytosol] + h2o [cytosol] + bilirubin beta-diglucuronide [cytosol] → H+ [cytosol] + phosphate [cytosol] + adp c10h12n5o10p2 [cytosol] + bilirubin beta-diglucuronide [extracellular space] | several | - | Abcc1 or Abcc2 or Abcc3 | -
BTNt2: Biotin reversible transport via proton symport | H+ [extracellular space] + biotin [extracellular space] ⇌ H+ [cytosol] + biotin [cytosol] | several | - | Slc16a1 | -
BTNt3i: Biotin transport via sodium symport | atp c10h12n5o13p3 [cytosol] + h2o [cytosol] + 2 sodium [extracellular space] + biotin [extracellular space] → H+ [cytosol] + phosphate [cytosol] + adp c10h12n5o10p2 [cytosol] + 2 sodium [cytosol] + biotin [cytosol] | several | - | Slc5a6 | -
BVITEt: beta-Tocopherol (Vit. E) transport | beta-tocopherol [extracellular space] → beta-tocopherol [cytosol] | several | - | Abca1 or Scarb1 or Ldlr | -
C03681te: Transport of 5Alpha-Pregnane-3, 20-Dione, Extracellular | atp c10h12n5o13p3 [cytosol] + h2o [cytosol] + 5alpha-pregnane-3,20-dione [cytosol] → H+ [cytosol] + phosphate [cytosol] + adp c10h12n5o10p2 [cytosol] + 5alpha-pregnane-3,20-dione [extracellular space] | several | - | Abcb1 | -
C03990ATP: Transport of Lithocholate, Active Transport | atp c10h12n5o13p3 [cytosol] + h2o [cytosol] + lithocholate [cytosol] → H+ [cytosol] + phosphate [cytosol] + adp c10h12n5o10p2 [cytosol] + lithocholate [extracellular space] | several | - | Abcb11 or Abcc3 or Abcc2 | -
C03990t: Transport of Lithocholate, Sodium Symport | sodium [cytosol] + lithocholate [cytosol] ⇌ sodium [extracellular space] + lithocholate [extracellular space] | several | - | Slc10a1 or Slc10a2 | -
C04483t1: Transport of Deoxycholate | atp c10h12n5o13p3 [cytosol] + h2o [cytosol] + deoxycholate [cytosol] → H+ [cytosol] + phosphate [cytosol] + adp c10h12n5o10p2 [cytosol] + deoxycholate [extracellular space] | several | - | Abcb11 or Abcc3 or Abcc2 | -
C05299te: Transport of 2-Methoxyestrone, Extracellular | atp c10h12n5o13p3 [cytosol] + h2o [cytosol] + 2-methoxyestrone [cytosol] → H+ [cytosol] + phosphate [cytosol] + adp c10h12n5o10p2 [cytosol] + 2-methoxyestrone [extracellular space] | several | - | Abcb1 | -
C05301te: Transport of 2-Hydroxyestradiol-17Beta, Extracellular | atp c10h12n5o13p3 [cytosol] + h2o [cytosol] + 2-hydroxyestradiol-17beta [cytosol] → H+ [cytosol] + phosphate [cytosol] + adp c10h12n5o10p2 [cytosol] + 2-hydroxyestradiol-17beta [extracellular space] | several | - | Abcb1 | -
C05302te: Transport of 2-Methoxyestradiol-17Beta, Extracellular | atp c10h12n5o13p3 [cytosol] + h2o [cytosol] + 2-methoxyestradiol-17beta [cytosol] → H+ [cytosol] + phosphate [cytosol] + adp c10h12n5o10p2 [cytosol] + 2-methoxyestradiol-17beta [extracellular space] | several | - | Abcb1 | -
C05463t1: Transport of Taurodeoxycholate | atp c10h12n5o13p3 [cytosol] + h2o [cytosol] + taurodeoxycholate [cytosol] → H+ [cytosol] + phosphate [cytosol] + adp c10h12n5o10p2 [cytosol] + taurodeoxycholate [extracellular space] | several | - | Abcb11 or Abcc3 or Abcc2 | -
CA24Gte: Glucuronidated bile acid excretion (CA-24G) | atp c10h12n5o13p3 [cytosol] + h2o [cytosol] + cholic acid-24glucuronide, ca-24g [cytosol] → H+ [cytosol] + phosphate [cytosol] + adp c10h12n5o10p2 [cytosol] + cholic acid-24glucuronide, ca-24g [extracellular space] | several | - | Abcc3 or Abcc3 or Abcc3 or Abcc2 or Abcg2 | -
CAMPt: cAMP transport (ATP-dependent) | atp c10h12n5o13p3 [cytosol] + h2o [cytosol] + camp c10h11n5o6p [cytosol] → H+ [cytosol] + phosphate [cytosol] + adp c10h12n5o10p2 [cytosol] + camp c10h11n5o6p [extracellular space] | several | - | Abcc4 or Abcc5 | -
CDCA24Gte: Glucuronidated bile acid excretion (CDCA-24G) | atp c10h12n5o13p3 [cytosol] + h2o [cytosol] + chenodeoxycholic acid-24glucuronide, cdca-24g [cytosol] → H+ [cytosol] + phosphate [cytosol] + adp c10h12n5o10p2 [cytosol] + chenodeoxycholic acid-24glucuronide, cdca-24g [extracellular space] | several | - | Abcc3 or Abcb11 or Abcc2 or Abcg2 | -
CDCA3Gte: Glucuronidated bile acid excretion (CDCA-3G) | atp c10h12n5o13p3 [cytosol] + h2o [cytosol] + chenodeoxycholic acid-3glucuronide, cdca-3g [cytosol] → H+ [cytosol] + phosphate [cytosol] + adp c10h12n5o10p2 [cytosol] + chenodeoxycholic acid-3glucuronide, cdca-3g [extracellular space] | several | - | Abcc3 or Abcb11 or Abcc2 or Abcg2 | -
CE1352te: Transport of 17Alpha-Hydroxypregnenolone Sulfate, Extracellular | atp c10h12n5o13p3 [cytosol] + h2o [cytosol] + 17alpha-hydroxypregnenolone sulfate [cytosol] → H+ [cytosol] + phosphate [cytosol] + adp c10h12n5o10p2 [cytosol] + 17alpha-hydroxypregnenolone sulfate [extracellular space] | several | - | Abcb1 | -
CE1447te: Transport (ATP-Dependent) into Extracellular Space | atp c10h12n5o13p3 [cytosol] + h2o [cytosol] + 11-Dehydro-thromboxane B2 [cytosol] → H+ [cytosol] + phosphate [cytosol] + adp c10h12n5o10p2 [cytosol] + 11-Dehydro-thromboxane B2 [extracellular space] | several | - | Abcc4 or Abcc1 | -
CE2209te: Transport of 5Alpha-Androstane-3Alpha, 17Beta-Diol, Extracellular | atp c10h12n5o13p3 [cytosol] + h2o [cytosol] + 5alpha-androstane-3alpha,17beta-diol [cytosol] → H+ [cytosol] + phosphate [cytosol] + adp c10h12n5o10p2 [cytosol] + 5alpha-androstane-3alpha,17beta-diol [extracellular space] | several | - | Abcb1 | -
CE2211te: Transport of Allopregnanolone, Extracellular | atp c10h12n5o13p3 [cytosol] + h2o [cytosol] + allopregnanolone [cytosol] → H+ [cytosol] + phosphate [cytosol] + adp c10h12n5o10p2 [cytosol] + allopregnanolone [extracellular space] | several | - | Abcb1 | -
CE2705t: Transport by Ent1/Ent2 into Extracellular Space | 7,8-dihydrobiopterin [extracellular space] ⇌ 7,8-dihydrobiopterin [cytosol] | several | - | Slc29a2 or LOC100754792 | -
CE5025t: Transport of 5-S-Glutathionyl-Dopamine | atp c10h12n5o13p3 [cytosol] + h2o [cytosol] + 5-s-glutathionyl-dopamine [cytosol] → H+ [cytosol] + phosphate [cytosol] + adp c10h12n5o10p2 [cytosol] + 5-s-glutathionyl-dopamine [extracellular space] | several | - | Ralbp1 or Abcc1 | -
CE5026t: Transport of 5-S-Glutathionyl-L-Dopa | atp c10h12n5o13p3 [cytosol] + h2o [cytosol] + 5-s-glutathionyl-l-dopa [cytosol] → H+ [cytosol] + phosphate [cytosol] + adp c10h12n5o10p2 [cytosol] + 5-s-glutathionyl-l-dopa [extracellular space] | several | - | Ralbp1 or Abcc1 | -
CE5072te: Transport of 21-Hydroxyallopregnanolone, Extracellular | atp c10h12n5o13p3 [cytosol] + h2o [cytosol] + 21-hydroxyallopregnanolone [cytosol] → H+ [cytosol] + phosphate [cytosol] + adp c10h12n5o10p2 [cytosol] + 21-hydroxyallopregnanolone [extracellular space] | several | - | Abcb1 | -
CE7085te: Transport (ATP-Dependent) into Extracellular Space | atp c10h12n5o13p3 [cytosol] + h2o [cytosol] + 5-hepe; 5-hydroxyeicosapentaenoate [cytosol] → H+ [cytosol] + phosphate [cytosol] + adp c10h12n5o10p2 [cytosol] + (+-)-5-hydroxy-6e,8z,11z,14z,17z-eicosapentaenoic acid [extracellular space] | several | - | Abcc4 or Abcc1 | -
CE7090te: Transport (ATP-Dependent) into Extracellular Space | atp c10h12n5o13p3 [cytosol] + h2o [cytosol] + 18r-hepe [cytosol] → H+ [cytosol] + phosphate [cytosol] + adp c10h12n5o10p2 [cytosol] + 18r-hydroxy-5z,8z,11z,14z,16e-eicosapentaenoic acid [extracellular space] | several | - | Abcc4 or Abcc1 | -
CE7096te: Transport (ATP-Dependent) into Extracellular Space | atp c10h12n5o13p3 [cytosol] + h2o [cytosol] + 5,15-dihete [cytosol] → H+ [cytosol] + phosphate [cytosol] + adp c10h12n5o10p2 [cytosol] + 5,15-dihete [extracellular space] | several | - | Abcc4 or Abcc1 | -
CGMPt: cGMP transport (ATP-dependent) | atp c10h12n5o13p3 [cytosol] + h2o [cytosol] + 3',5'-cyclic gmp [cytosol] → H+ [cytosol] + phosphate [cytosol] + adp c10h12n5o10p2 [cytosol] + 3',5'-cyclic gmp [extracellular space] | several | - | Abcc4 or Abcc5 | -
CHOLATEt3: ABC bile acid transporter | atp c10h12n5o13p3 [cytosol] + h2o [cytosol] + cholate c [cytosol] → H+ [cytosol] + phosphate [cytosol] + adp c10h12n5o10p2 [cytosol] + cholate c [extracellular space] | several | - | Abcc3 or Abcb11 | -
CHOLESTle: hydrolysis of cholesterol ester by cholesterol esterase | h2o + cholesterol ester → H+ + chsterol c + rtotal c | extracellular space | 3.1.1.13 | Lipa | -
CHOLtu: Choline uniport | H+ [cytosol] + choline c5h14no [extracellular space] ⇌ H+ [extracellular space] + choline c5h14no [cytosol] | several | - | Slc22a2 or Slc44a2 | -
CHSTEROLt: cholesterol efflux (ATP depedent) | atp c10h12n5o13p3 [cytosol] + h2o [cytosol] + chsterol c [cytosol] → H+ [cytosol] + phosphate [cytosol] + adp c10h12n5o10p2 [cytosol] + chsterol c [extracellular space] | several | - | Abca1 or (Abcg5 and Abcg8) | -
CITt4_3: citrate transport via sodium symport (1:3) | 3 sodium [extracellular space] + citrate [extracellular space] ⇌ citrate [cytosol] + 3 sodium [cytosol] | several | - | Slc13a2 or Slc13a3 | -
COt: CO transporter via diffusion | carbon monoxide [cytosol] ⇌ carbon monoxide [extracellular space] | several | - | - | -
CSPG_At: chondroitin sulfate A transport, golgi to extracellular | chondroitin sulfate a (galnac4s-glca) proteoglycan [Golgi apparatus] → chondroitin sulfate a (galnac4s-glca) proteoglycan [extracellular space] | several | - | - | -
CSPG_Bt: chondroitin sulfate B transport, golgi to extracellular | chondroitin sulfate b / dermatan sulfate (idoa2s-galnac4s) proteoglycan [Golgi apparatus] → chondroitin sulfate b / dermatan sulfate (idoa2s-galnac4s) proteoglycan [extracellular space] | several | - | - | -
CSPG_Ct: chondroitin sulfate C transport, golgi to extracellular | chondroitin sulfate c (galnac6s-glca) proteoglycan [Golgi apparatus] → chondroitin sulfate c (galnac6s-glca) proteoglycan [extracellular space] | several | - | - | -
CSPG_Dt: chondroitin sulfate D transport, golgi to extracellular | chondroitin sulfate d (glcnac6s-glca2s) proteoglycan [Golgi apparatus] → chondroitin sulfate d (glcnac6s-glca2s) proteoglycan [extracellular space] | several | - | - | -
CSPG_Et: chondroitin sulfate E transport, golgi to extracellular | chondroitin sulfate e (galnac4,6dis-glca) proteoglycan [Golgi apparatus] → chondroitin sulfate e (galnac4,6dis-glca) proteoglycan [extracellular space] | several | - | - | -
CYANt: Cyanide transport via diffusion (extracellular to cytosol) | hydrogen cyanide [extracellular space] ⇌ hydrogen cyanide [cytosol] | several | - | - | -
CYSTGLUex: L-cystine/L-glutamate exchanger | l-glutamate(1-) [cytosol] + l-cystine [extracellular space] ⇌ l-cystine [cytosol] + l-glutamate(1-) [extracellular space] | several | - | Slc7a11 and Slc3a2 | -
CYTDt: cytidine facilated transport in cytosol | cytidine [extracellular space] ⇌ cytidine [cytosol] | several | - | Slc29a2 or LOC100754792 | -
DADNt4: deoxyadenosine transport via diffusion | deoxyadenosine [extracellular space] ⇌ deoxyadenosine [cytosol] | several | - | Slc29a2 | -
DCA24Gte: Glucuronidated bile acid excretion (DCA-24g) | atp c10h12n5o13p3 [cytosol] + h2o [cytosol] + deoxycholic acid-24glucuronide, cda-24g [cytosol] → H+ [cytosol] + phosphate [cytosol] + adp c10h12n5o10p2 [cytosol] + deoxycholic acid-24glucuronide, cda-24g [extracellular space] | several | - | Abcc3 or Abcb11 or Abcc2 or Abcg2 | -
DCA3Gte: Glucuronidated bile acid excretion (DCA-3G) | atp c10h12n5o13p3 [cytosol] + h2o [cytosol] + deoxycholic acid-3glucuronide, cda-3g [cytosol] → H+ [cytosol] + phosphate [cytosol] + adp c10h12n5o10p2 [cytosol] + deoxycholic acid-3glucuronide, cda-3g [extracellular space] | several | - | Abcc3 or Abcb11 or Abcc2 or Abcg2 | -
DHCHOLESTANATEATP: Transport of 3Alpha, 7Alpha-Dihydroxy-5Beta-Cholestanate, Active Transport | atp c10h12n5o13p3 [cytosol] + h2o [cytosol] + 3alpha,7alpha-dihydroxy-5beta-cholestanate [cytosol] → H+ [cytosol] + phosphate [cytosol] + adp c10h12n5o10p2 [cytosol] + 3alpha,7alpha-dihydroxy-5beta-cholestanate [extracellular space] | several | - | Abcc3 or Abcb11 | -
DIGALSGALSIDEATPte: Extracellular Transport of Digalactosylceramidesulfate, Active Transport | atp c10h12n5o13p3 [cytosol] + h2o [cytosol] + digalactosylceramidesulfate [cytosol] → H+ [cytosol] + phosphate [cytosol] + adp c10h12n5o10p2 [cytosol] + digalactosylceramidesulfate [extracellular space] | several | - | Abcb1 or Abcc1 | -
DINt: deoxyinosine transport via diffusion | deoxyinosine [extracellular space] ⇌ deoxyinosine [cytosol] | several | - | Slc29a2 | -
D_LACt2: D-lactate transport via proton symport | H+ [extracellular space] + (r)-lactate [extracellular space] ⇌ H+ [cytosol] + (r)-lactate [cytosol] | several | - | Slc16a7 or Slc16a8 or Slc16a1 or Slc16a3 | -
DMHPTCRNte: 2,6 dimethylheptanoyl carnitine transport | 2,6 dimethylheptanoyl carnitine [cytosol] ⇌ 2,6 dimethylheptanoyl carnitine [extracellular space] | several | - | - | -
DOPA3GLCURt: Dopamine 3-O-Glucuronide Transport | atp c10h12n5o13p3 [cytosol] + h2o [cytosol] + dopamine-3-o-glucuronide [cytosol] → H+ [cytosol] + phosphate [cytosol] + adp c10h12n5o10p2 [cytosol] + dopamine-3-o-glucuronide [extracellular space] | several | - | Abcc1 or Abcc10 | -
DOPA4GLCURt: Dopamine 4-O-Glucuronide Transport | atp c10h12n5o13p3 [cytosol] + h2o [cytosol] + dopamine-4-o-glucuronide [cytosol] → H+ [cytosol] + phosphate [cytosol] + adp c10h12n5o10p2 [cytosol] + dopamine-4-o-glucuronide [extracellular space] | several | - | Abcc1 or Abcc10 | -
EANDRSTRNte: Transport of 16Alpha-Hydroxydehydroepiandrosterone, Extracellular | atp c10h12n5o13p3 [cytosol] + h2o [cytosol] + 16alpha-hydroxydehydroepiandrosterone [cytosol] → H+ [cytosol] + phosphate [cytosol] + adp c10h12n5o10p2 [cytosol] + 16alpha-hydroxydehydroepiandrosterone [extracellular space] | several | - | Abcb1 | -
EBASTINEOHte: xenobiotic transport | hydroxylated ebastine [extracellular space] ⇌ hydroxylated ebastine [cytosol] | several | - | Abcb1 | -
EBASTINEte: xenobiotic transport | ebastine c [extracellular space] ⇌ ebastine c [cytosol] | several | - | Abcb1 | -
EDRxns036 | (5z,9e,14z)-(8xi,11r,12s)-11,12-epoxy-8-hydroxyicosa-5,9,14-trienoate [cytosol] ⇌ (5z,9e,14z)-(8xi,11r,12s)-11,12-epoxy-8-hydroxyicosa-5,9,14-trienoate [extracellular space] | several | - | Slc27a1 | -
ESTRADIOLGLCt2: 17-beta-D-glucuronide transport (ATP-dependent) | atp c10h12n5o13p3 [cytosol] + h2o [cytosol] + 17beta-estradiol 3-glucosiduronic acid [cytosol] → H+ [cytosol] + phosphate [cytosol] + adp c10h12n5o10p2 [cytosol] + 17beta-estradiol 3-glucosiduronic acid [extracellular space] | several | - | Abcc4 or Abcc1 or Abcc2 or Abcc3 | -
ESTRONEGLCt: ABC transporter | atp c10h12n5o13p3 [cytosol] + h2o [cytosol] + estrone 3-glucosiduronic acid [cytosol] → H+ [cytosol] + phosphate [cytosol] + adp c10h12n5o10p2 [cytosol] + estrone 3-glucosiduronic acid [extracellular space] | several | - | Abcc3 | -
ETOHt: ethanol reversible transport | ethanol [extracellular space] ⇌ ethanol [cytosol] | several | - | - | -
FATP3t: fatty acid electroneutral transport | sodium [cytosol] + octadecanoate (n-c18:0) [cytosol] ⇌ sodium [extracellular space] + octadecanoate (n-c18:0) [extracellular space] | several | - | Slc27a3 or Slc27a4 or Slc27a1 or Slc27a2 or Slc27a5 or Slc27a6 | -
FATP6t: fatty acid electroneutral transport | sodium [cytosol] + adrenic acid [cytosol] ⇌ sodium [extracellular space] + adrenic acid [extracellular space] | several | - | Slc27a3 or Slc27a4 or Slc27a1 or Slc27a2 or Slc27a5 or Slc27a6 | -
FATP8t: fatty acid electroneutral transport | sodium [cytosol] + lignoceric acid [cytosol] ⇌ sodium [extracellular space] + lignoceric acid [extracellular space] | several | - | Slc27a3 or Slc27a4 or Slc27a1 or Slc27a2 or Slc27a5 or Slc27a6 | -
FMNALKPle | h2o + fmn c17h19n4o9p → phosphate + riboflavin c17h20n4o6 | extracellular space | - | Acp1 or LOC100751774 | -
RIBFLVt3: riboflavin transport (ATP dependent) | atp c10h12n5o13p3 [cytosol] + h2o [cytosol] + riboflavin c17h20n4o6 [extracellular space] → H+ [cytosol] + phosphate [cytosol] + adp c10h12n5o10p2 [cytosol] + riboflavin c17h20n4o6 [cytosol] | several | - | Slc52a3 | -
RIBFLVt6: riboflavin transport inout via proton symport | H+ [extracellular space] + riboflavin c17h20n4o6 [extracellular space] → H+ [cytosol] + riboflavin c17h20n4o6 [cytosol] | several | - | Slc52a2 or Slc52a3 | -
FUCACNGALACGLCGALGLUSIDEte: blood group intracellular transport | iv3-a-neu5ac,iii4-a-fuc-lc4cer [extracellular space] ⇌ iv3-a-neu5ac,iii4-a-fuc-lc4cer [cytosol] | several | - | - | -
FUCFUCFUCGALACGLC13GALACGLCGAL14ACGLCGALGLUSIDEte: blood group intracellular transport | (gal)4 (glc)1 (glcnac)3 (lfuc)3 (cer)1 (13 - 14) [extracellular space] ⇌ (gal)4 (glc)1 (glcnac)3 (lfuc)3 (cer)1 (13 - 14) [cytosol] | several | - | - | -
GALACGLCGALGBSIDEte: galacglcgalgbside hs transport | gal-glcnac-gal globoside [cytosol] ⇌ gal-glcnac-gal globoside [extracellular space] | several | - | - | -
GALFUCGALACGLCGAL14ACGLCGALGLUSIDEte: blood group intracellular transport | (gal)4 (glc)1 (glcnac)2 (lfuc)1 (cer)1 (14) [extracellular space] ⇌ (gal)4 (glc)1 (glcnac)2 (lfuc)1 (cer)1 (14) [cytosol] | several | - | - | -
GALTt: Transport of Galactitol | galactitol [cytosol] ⇌ galactitol [extracellular space] | several | - | - | -
GAMt1r: glucosamine transport (uniport) | d-glucosamine [extracellular space] ⇌ d-glucosamine [cytosol] | several | - | Slc2a1 or Slc2a2 or Slc2a4 | -
GLCt2r: glucose transport in via proton symport, cytosolic | H+ [extracellular space] + d-glucose [extracellular space] ⇌ H+ [cytosol] + d-glucose [cytosol] | several | - | LOC100750542 | -
GLYBt4_2_r: Betaine transport (sodium symport) (1:1) | sodium [extracellular space] + glycine betaine [extracellular space] ⇌ glycine betaine [cytosol] + sodium [cytosol] | several | - | LOC100755796 | -
GLYC_St: L-glycerate export | (s)-glycerate [cytosol] → (s)-glycerate [extracellular space] | several | - | - | -
GSNt: guanosine facilated transport in cytosol | guanosine [extracellular space] ⇌ guanosine [cytosol] | several | - | Slc29a2 or LOC100754792 | -
GUAt: Guanine transport | guanine [extracellular space] ⇌ guanine [cytosol] | several | - | Slc29a2 or LOC100754792 | -
HCA24Gte: Glucuronidated bile acid excretion (HCA-24G) | atp c10h12n5o13p3 [cytosol] + h2o [cytosol] + hyocholic acid-24glucuronide, hca-24g [cytosol] → H+ [cytosol] + phosphate [cytosol] + adp c10h12n5o10p2 [cytosol] + hyocholic acid-24glucuronide, hca-24g [extracellular space] | several | - | Abcc3 or Abcb11 or Abcc2 or Abcg2 | -
HCA6Gte: Glucuronidated bile acid excretion (HCA-6G) | atp c10h12n5o13p3 [cytosol] + h2o [cytosol] + hyocholic acid-6glucuronide, hca-6g [cytosol] → H+ [cytosol] + phosphate [cytosol] + adp c10h12n5o10p2 [cytosol] + hyocholic acid-6glucuronide, hca-6g [extracellular space] | several | - | Abcc3 or Abcb11 or Abcc2 or Abcg2 | -
HDCA24Gte: Glucuronidated bile acid excretion (HDCA-24G) | atp c10h12n5o13p3 [cytosol] + h2o [cytosol] + hyodeoxycholic acid-24glucuronide, hdca-24g [cytosol] → H+ [cytosol] + phosphate [cytosol] + adp c10h12n5o10p2 [cytosol] + hyodeoxycholic acid-24glucuronide, hdca-24g [extracellular space] | several | - | Abcc3 or Abcb11 or Abcc2 or Abcg2 | -
HDCA6Gte: Glucuronidated bile acid excretion (HDCA-6G) | atp c10h12n5o13p3 [cytosol] + h2o [cytosol] + hyodeoxycholic acid-6glucuronide, hdca-6g [cytosol] → H+ [cytosol] + phosphate [cytosol] + adp c10h12n5o10p2 [cytosol] + hyodeoxycholic acid-6glucuronide, hdca-6g [extracellular space] | several | - | Abcc3 or Abcb11 or Abcc2 or Abcg2 | -
HMR_0215: HMR 0215 | atp c10h12n5o13p3 [cytosol] + h2o [cytosol] + pentadecanoate c150 c15h29o2 [cytosol] → H+ [cytosol] + phosphate [cytosol] + adp c10h12n5o10p2 [cytosol] + pentadecanoate c150 c15h29o2 [extracellular space] | several | - | Abca1 | -
HMR_0239: HMR 0239 | atp c10h12n5o13p3 [cytosol] + h2o [cytosol] + heptadecanoate c170 c17h33o2 [cytosol] → H+ [cytosol] + phosphate [cytosol] + adp c10h12n5o10p2 [cytosol] + heptadecanoate c170 c17h33o2 [extracellular space] | several | - | Abca1 | -
HMR_0253: HMR 0253 | atp c10h12n5o13p3 [cytosol] + h2o [cytosol] + octadecanoate (n-c18:0) [cytosol] → H+ [cytosol] + phosphate [cytosol] + adp c10h12n5o10p2 [cytosol] + octadecanoate (n-c18:0) [extracellular space] | several | - | Abca1 | -
HMR_0261: HMR 0261 | atp c10h12n5o13p3 [cytosol] + h2o [cytosol] + vaccenic acid [cytosol] → H+ [cytosol] + phosphate [cytosol] + adp c10h12n5o10p2 [cytosol] + vaccenic acid [extracellular space] | several | - | Abca1 | -
HMR_0277: HMR 0277 | atp c10h12n5o13p3 [cytosol] + h2o [cytosol] + linoelaidic acid (all trans c18:2) [cytosol] → H+ [cytosol] + phosphate [cytosol] + adp c10h12n5o10p2 [cytosol] + linoelaidic acid (all trans c18:2) [extracellular space] | several | - | Abca1 | -
HMR_0287: HMR 0287 | atp c10h12n5o13p3 [cytosol] + h2o [cytosol] + arachidic acid [cytosol] → H+ [cytosol] + phosphate [cytosol] + adp c10h12n5o10p2 [cytosol] + arachidic acid [extracellular space] | several | - | Abca1 | -
HMR_0317: HMR 0317 | atp c10h12n5o13p3 [cytosol] + h2o [cytosol] + behenate, docosanoate [cytosol] → H+ [cytosol] + phosphate [cytosol] + adp c10h12n5o10p2 [cytosol] + behenate, docosanoate [extracellular space] | several | - | Abca1 | -
HMR_0321: HMR 0321 | atp c10h12n5o13p3 [cytosol] + h2o [cytosol] + 13z)-13-docosenoic acid [cytosol] → H+ [cytosol] + phosphate [cytosol] + adp c10h12n5o10p2 [cytosol] + 13z)-13-docosenoic acid [extracellular space] | several | - | Abca1 | -
HMR_0343: HMR 0343 | atp c10h12n5o13p3 [cytosol] + h2o [cytosol] + Hexacosanoic acid [cytosol] → H+ [cytosol] + phosphate [cytosol] + adp c10h12n5o10p2 [cytosol] + Hexacosanoic acid [extracellular space] | several | - | Abca1 | -
HMR_0367: HMR 0367 | atp c10h12n5o13p3 [cytosol] + h2o [cytosol] + clupanodonic acid [cytosol] → H+ [cytosol] + phosphate [cytosol] + adp c10h12n5o10p2 [cytosol] + clupanodonic acid [extracellular space] | several | - | Abca1 | -
HMR_0371: HMR 0371 | atp c10h12n5o13p3 [cytosol] + h2o [cytosol] + tetracosapentaenoic acid, n-3 [cytosol] → H+ [cytosol] + phosphate [cytosol] + adp c10h12n5o10p2 [cytosol] + tetracosapentaenoic acid, n-3 [extracellular space] | several | - | Abca1 | -
HMR_0375: HMR 0375 | atp c10h12n5o13p3 [cytosol] + h2o [cytosol] + tetracosahexaenoic acid, n-3 [cytosol] → H+ [cytosol] + phosphate [cytosol] + adp c10h12n5o10p2 [cytosol] + tetracosahexaenoic acid, n-3 [extracellular space] | several | - | Abca1 | -
HMR_0415: HMR 0415 | atp c10h12n5o13p3 [cytosol] + h2o [cytosol] + adrenic acid [cytosol] → H+ [cytosol] + phosphate [cytosol] + adp c10h12n5o10p2 [cytosol] + adrenic acid [extracellular space] | several | - | Abca1 | -
HMR_0419: HMR 0419 | atp c10h12n5o13p3 [cytosol] + h2o [cytosol] + tetracosatetraenoic acid n-6 [cytosol] → H+ [cytosol] + phosphate [cytosol] + adp c10h12n5o10p2 [cytosol] + tetracosatetraenoic acid n-6 [extracellular space] | several | - | Abca1 | -
HMR_0423: HMR 0423 | atp c10h12n5o13p3 [cytosol] + h2o [cytosol] + tetracosapentaenoic acid, n-6 [cytosol] → H+ [cytosol] + phosphate [cytosol] + adp c10h12n5o10p2 [cytosol] + tetracosapentaenoic acid, n-6 [extracellular space] | several | - | Abca1 | -
HMR_0427: HMR 0427 | atp c10h12n5o13p3 [cytosol] + h2o [cytosol] + docosa-4,7,10,13,16-pentaenoic acid (n-6) [cytosol] → H+ [cytosol] + phosphate [cytosol] + adp c10h12n5o10p2 [cytosol] + docosa-4,7,10,13,16-pentaenoic acid (n-6) [extracellular space] | several | - | Abca1 | -
HMR_0770: HMR 0770 | d-glucosyl-n-acylsphingosine [cytosol] ⇌ d-glucosyl-n-acylsphingosine [extracellular space] | several | - | Gltp | -
HMR_9191: HMR 9191 | d-serine [extracellular space] → d-serine [cytosol] | several | - | Slc7a10 or Slc3a2 | -
HSPGt: heparan sulfate transport, golgi to extracellular | heparan sulfate proteoglycan [Golgi apparatus] → heparan sulfate proteoglycan [extracellular space] | several | - | - | -
HYXNt: Hypoxanthine transport | hypoxanthine [extracellular space] ⇌ hypoxanthine [cytosol] | several | - | Slc29a2 or LOC100754792 | -
IDOURte: L-iduronate transport, extracellular | l-iduronate [extracellular space] ⇌ l-iduronate [cytosol] | several | - | - | -
IND3ACt: Transport of Indole-3-Acetate | indole 3 acetate c10h8no2 [cytosol] ⇌ indole 3 acetate c10h8no2 [extracellular space] | several | - | - | -
INSt: Inosine transport (diffusion) | inosine [extracellular space] ⇌ inosine [cytosol] | several | - | Slc29a2 or LOC100754792 | -
KSII_CORE2t: keratan sulfate II (core2) transport, golgi to extracellular | keratan sulfate ii (core 2-linked) [Golgi apparatus] → keratan sulfate ii (core 2-linked) [extracellular space] | several | - | - | -
KSII_CORE4t: keratan sulfate II (core4) transport, golgi to extracellular | keratan sulfate ii (core 4-linked) [Golgi apparatus] → keratan sulfate ii (core 4-linked) [extracellular space] | several | - | - | -
LCA24Gte: Glucuronidated bile acid excretion (LCA-24G) | atp c10h12n5o13p3 [cytosol] + h2o [cytosol] + lithocholic acid-24glucuronide, cdca-24g [cytosol] → H+ [cytosol] + phosphate [cytosol] + adp c10h12n5o10p2 [cytosol] + lithocholic acid-24glucuronide, cdca-24g [extracellular space] | several | - | Abcc3 or Abcb11 or Abcc2 or Abcg2 | -
LCA3Gte: Glucuronidated bile acid excretion (LCA-3G) | atp c10h12n5o13p3 [cytosol] + h2o [cytosol] + lithocholic acid-3glucuronide, cdca-3g [cytosol] → H+ [cytosol] + phosphate [cytosol] + adp c10h12n5o10p2 [cytosol] + lithocholic acid-3glucuronide, cdca-3g [extracellular space] | several | - | Abcc3 or Abcb11 or Abcc2 or Abcg2 | -
LCTStg: lactose transport from Golgi to extracellular (via vesicle) | lactose c12h22o11 [Golgi apparatus] → lactose c12h22o11 [extracellular space] | several | - | - | -
LEUKTRB4t: leukotriene B4 transport | atp c10h12n5o13p3 [cytosol] + h2o [cytosol] + leukotriene b4(1-) [extracellular space] ⇌ H+ [cytosol] + phosphate [cytosol] + adp c10h12n5o10p2 [cytosol] + 5,12-dihydroxy-6,8,10,14-eicosatetraenoic acid [cytosol] | several | - | Abcc4 | -
LIMNENte: xenobiotic transport | limnen c [extracellular space] ⇌ limnen c [cytosol] | several | - | - | -
LKYNRtr: Transport of L-Kynurenine | l-kynurenine [extracellular space] ⇌ l-kynurenine [cytosol] | several | - | Slc43a1 or Slc43a2 | -